Homologous recombination - Streptococcus pneumoniae G54 (serotype 19F)
KEGG pathway spx03440
Organism: Streptococcus pneumoniae G54 (serotype 19F) (Prokaryotes > Bacteria > Bacilli > Streptococcus)
Projected from a reference pathway through KEGG orthologs, so not all of it need apply to this organism.
Class: Genetic Information Processing > Replication and repair

## Genes
recJ (SPG_0555): single-stranded-DNA-specific exonuclease RecJ [K07462; EC 3.1.-.-]
SPG_1466: single-stranded DNA-binding protein (ssb) [K03111]
ssb (SPG_1820): single-strand binding protein [K03111]
recF (SPG_2173): DNA replication and repair protein RecF [K03629]
recO (SPG_0042): DNA repair protein RecO [K03584]
recR (SPG_1581): recombination protein RecR [K06187]
recA (SPG_1849): recA protein [K03553]
polA (SPG_0038): DNA polymerase I [K02335; EC 2.7.7.7]
ruvA (SPG_0170): Holliday junction DNA helicase RuvA [K03550]
ruvB (SPG_0244): Holliday junction DNA helicase RuvB [K03551; EC 5.6.2.4]
recG (SPG_1603): ATP-dependent DNA helicase RecG [K03655; EC 5.6.2.4]
SPG_0368: helicase, RecD/TraA family [K03581; EC 3.1.11.5]
SPG_0821: DNA polymerase III, alpha subunit [K02337; EC 2.7.7.7]
SPG_0257: DNA polymerase III, alpha subunit, Gram-positive type [K03763; EC 2.7.7.7]
dnaN (SPG_0002): DNA polymerase III beta subunit [K02338; EC 2.7.7.7]
dnaX (SPG_0788): DNA polymerase III, subunits gamma and tau [K02343; EC 2.7.7.7]
SPG_0696: DNA polymerase III, delta subunit [K02340; EC 2.7.7.7]
holB (SPG_0862): DNA polymerase III, delta' subunit [K02341; EC 2.7.7.7]
SPG_0918: DNA polymerase III, epsilon subunit [K02342; EC 2.7.7.7]
SPG_1642: primosomal protein N' [K04066; EC 5.6.2.4]
